One subsystem of KBase model GCF_000397205.1, a genome-scale metabolic model of Pseudomonas protegens CHA0: 9 reactions and 8 genes.
The model file names no subsystems; reactions are grouped by the subsystem or pathway that their identifiers have in BiGG, VMH, KEGG or MetaCyc, so a group may be only a fragment of its pathway.

reaction | equation | compartment | EC | gene rule | PMID
rxn01203 | 2,4-Dihydroxyhept-2-enedioate => Pyruvate + 4-Oxobutanoate | cytosol | 4.1.2.- | PFLCHA0_RS17000 | -
3-Hydroxyphenylacetate,NADH:oxygen oxidoreductase (3-hydroxylating) | NADH + O2 + H+ + 3-Hydroxyphenylacetate => H2O + NAD + Homoprotocatechuate | cytosol | 1.14.13.3, 1.14.14.9 | PFLCHA0_RS16895 | -
3,4-Dihydroxyphenylacetate:oxygen 2,3-oxidoreductase (decyclizing) | O2 + Homoprotocatechuate => H+ + 5-Carboxymethyl-2-hydroxymuconic semialdehyde | cytosol | 1.13.11.15 | PFLCHA0_RS16980 | -
5-carboxymethyl-2-hydroxymuconic-semialdehyde:NAD+ oxidoreductase | H2O + NAD + 5-Carboxymethyl-2-hydroxymuconic semialdehyde => NADH + 2 H+ + 5-Carboxymethyl-2-hydroxymuconate | cytosol | 1.1.1.312, 1.2.1.45, 1.2.1.60 | PFLCHA0_RS16975 | -
5-Carboxymethyl-2-hydroxymuconate delta2,delta4-2-oxo,delta3-isomerase | 5-Carboxymethyl-2-hydroxymuconate <=> 5-Carboxy-2-oxohept-3-enedioate | cytosol | 5.3.3.10 | PFLCHA0_RS16985 | -
5-Oxopent-3-ene-1,2,5-tricarboxylate carboxy-lyase | H+ + 5-Carboxy-2-oxohept-3-enedioate => CO2 + 2-Hydroxyhepta-2,4-dienedioate | cytosol | 4.1.1.68 | PFLCHA0_RS16970 and PFLCHA0_RS16965 | -
rxn02885 | 2-Hydroxyhepta-2,4-dienedioate => 2-Oxohept-3-enedioate | cytosol | 5.3.2.M1, 5.3.3.- | PFLCHA0_RS16970 and PFLCHA0_RS16965 | -
rxn02883 | 2,4-Dihydroxyhept-2-enedioate => H2O + 2-Oxohept-3-enedioate | cytosol | 4.2.1.- | PFLCHA0_RS16995 | -
4-hydroxyphenylacetate,NADH:oxygen oxidoreductase (3-hydroxylating) | NADH + O2 + H+ + 4-Hydroxyphenylacetate => H2O + NAD + Homoprotocatechuate | cytosol | 1.14.13.3, 1.14.14.9 | PFLCHA0_RS16895 | -

Genes: PFLCHA0_RS16970, PFLCHA0_RS16965, PFLCHA0_RS17000, PFLCHA0_RS16985, PFLCHA0_RS16980, PFLCHA0_RS16975, PFLCHA0_RS16895, PFLCHA0_RS16995

Subsystem: Tyrosine metabolism